N_pharaonis_iOG654 (ankueken/SCC): Sulfur metabolism
Organism: an organism or community that the file does not name
6 reactions and 2 genes.
The model file names no subsystems; reactions are grouped by the subsystem or pathway that their identifiers have in BiGG, VMH, KEGG or MetaCyc, so a group may be only a fragment of its pathway.

reaction | equation | compartment | EC | gene rule | PMID
Adenosine 3',5'-bisphosphate,sulfite:oxidized-thioredoxin_k1 | Thioredoxin + 3'-Phosphoadenylyl sulfate + Enzyme_GPR_83 → Enzyme_GPR_83_complex | several | - | Empty_grRule_173 | -
Adenosine 3',5'-bisphosphate,sulfite:oxidized-thioredoxin_k1 | Enzyme_GPR_83_complex → Thioredoxin + 3'-Phosphoadenylyl sulfate + Enzyme_GPR_83 | several | - | Empty_grRule_173 | -
Adenosine 3',5'-bisphosphate,sulfite:oxidized-thioredoxin_k2 | Enzyme_GPR_83_complex → Oxidized thioredoxin + Adenosine 3',5'-bisphosphate + 2 H+ + Sulfite + Enzyme_GPR_83 | several | - | Empty_grRule_173 | -
1.8.7.1_k1 | 6 Reduced ferredoxin + H+ + Sulfite + Enzyme_GPR_535 → Enzyme_GPR_535_complex | several | - | Empty_grRule_580 | -
1.8.7.1_k1 | Enzyme_GPR_535_complex → 6 Reduced ferredoxin + H+ + Sulfite + Enzyme_GPR_535 | several | - | Empty_grRule_580 | -
1.8.7.1_k2 | Enzyme_GPR_535_complex → 6 Oxidized ferredoxin + 3 H2O + Hydrogen sulfide + Enzyme_GPR_535 | several | - | Empty_grRule_580 | -

Genes: Empty_grRule_173, Empty_grRule_580